EMBL GEMs Arthrobacter crystallopoietes BAB 32: Lipids
Organism: Arthrobacter crystallopoietes BAB 32
6 reactions and 5 genes.
The model file names no subsystems; reactions are grouped by the subsystem or pathway that their identifiers have in BiGG, VMH, KEGG or MetaCyc, so a group may be only a fragment of its pathway.

- Acetyl-CoA + Decanoyl CoA <=> 3-Oxododecanoyl-CoA + CoA in the cytosol. Acetyl CoA C acyltransferase  decanoyl CoA (EC 2.3.1.16), no gene assigned.
- Acetyl-CoA + Dodecanoyl CoA n C120CoA <=> 3-Oxotetradecanoyl-CoA + CoA in the cytosol. Acetyl CoA C acyltransferase  dodecanoyl CoA, no gene assigned.
- O2 + 2 2-Methylbutanoyl-CoA => 2 H2O + 2 Trans-2-Methylbut-2-enoyl-CoA in the cytosol. Acyl CoA dehydrogenase  2 methylbutnoyl CoA (EC 1.3.99.2), encoded by WP_005268706.1 or WP_005272942.1.
- NAD+ + Decanoyl CoA <=> Trans-Dec-2-enoyl-CoA + H+ + NADH in the cytosol. Acyl CoA dehydrogenase  decanoyl CoA (EC 1.1.1, 1.3.99.3), encoded by WP_005269463.1.
- NAD+ + Dodecanoyl CoA n C120CoA <=> H+ + NADH + Trans Dodec 2 enoyl CoA in the cytosol. Acyl CoA dehydrogenase  dodecanoyl CoA, encoded by WP_005269463.1.
- Acetyl-CoA + 17 H+ + 6 Malonyl-CoA + 12 NADPH => 6 CO2 + 7 CoA + 5 H2O + 12 NADP+ + Tetradecanoate (n-C14:0) in the cytosol. B-ketoacyl synthetase (n-C14:0) (EC 2.3.1.41), encoded by WP_005266829.1 and WP_005268303.1.

Genes: WP_005268706.1, WP_005272942.1, WP_005269463.1, WP_005266829.1, WP_005268303.1